Morganella_morganii_subsp_morganii_KT (TobyL98/RP2_gutFBA): Pyrimidine synthesis
Organism: Morganella morganii
25 reactions and 19 genes.

- Water + 2 ATP + Bicarbonate + L-glutamine -> 2 proton + hydrogenphosphate + L-glutamate(1-) + 2 ADP + Carbamoyl phosphate in the cytosol. carbamoyl-phosphate synthase (glutamine-hydrolysing) (EC 6.3.5.5), encoded by 1124991.3.peg.2094 or 1124991.3.peg.2095.
- Carbamoyl phosphate + L-aspartate(1-) -> proton + hydrogenphosphate + N-Carbamoyl-L-aspartate in the cytosol. aspartate carbamoyltransferase (EC 2.1.3.2), encoded by 1124991.3.peg.129.
- Water + (S)-dihydroorotate <-> proton + N-Carbamoyl-L-aspartate in the cytosol. dihydroorotase (EC 3.5.2.3), encoded by 1124991.3.peg.1883.
- Water + ATP + L-glutamine + UTP -> 2 proton + hydrogenphosphate + L-glutamate(1-) + ADP + CTP in the cytosol. CTP synthase (glutamine) (EC 6.3.4.2), encoded by 1124991.3.peg.1063.
- Ubiquinone-8 + (S)-dihydroorotate -> Ubiquinol-8 + Orotate in the cytosol. dihydoorotic acid dehydrogenase (quinone8), encoded by g.24411.CDS.298.
- 5-Phospho-alpha-D-ribose 1-diphosphate + Orotate -> Diphosphate + Orotidine 5'-phosphate in the cytosol. Orotidine-5'-phosphate pyrophosphate phosphoribosyltransferase, encoded by 1124991.3.peg.1690.
- proton + Orotidine 5'-phosphate -> carbon dioxide + UMP in the cytosol. orotidine-5'-phosphate decarboxylase (EC 4.1.1.23), encoded by 1124991.3.peg.2990.
- Menaquinone 8 + (S)-dihydroorotate -> Menaquinol 8 + Orotate in the cytosol. dihydroorotic acid (menaquinone-8), encoded by g.24411.CDS.298.
- Fumarate + (S)-dihydroorotate -> Orotate + Succinate in the cytosol. Fumarate dependent DHORD (EC 1.3.98.1), encoded by 1124991.3.peg.964.
- GTP + Thymidine -> proton + GDP + dTMP in the cytosol. thymidine kinase GTPThymidine, no gene assigned.
- ATP + Uridine -> proton + ADP + UMP in the cytosol. uridine kinase (ATP:Uridine) (EC 2.7.1.213, 2.7.1.48), encoded by g.24411.CDS.887.
- dCTP + Cytidine -> proton + dCDP + CMP in the cytosol. cytidine kinase (dCTP:Cytidine), encoded by g.24411.CDS.887.
- dUTP + Cytidine -> proton + dUDP + CMP in the cytosol. cytidine kinase (dUTP:Cytidine), encoded by g.24411.CDS.887.
- dATP + Cytidine -> proton + dADP + CMP in the cytosol. cytidine kinase (dATP:Cytidine), encoded by g.24411.CDS.887.
- dGTP + Cytidine -> proton + dGDP + CMP in the cytosol. cytidine kinase (dGTP:Cytidine), encoded by g.24411.CDS.887.
- dTTP + Cytidine -> proton + dTDP + CMP in the cytosol. cytidine kinase (dTTP:Cytidine), encoded by g.24411.CDS.887.
- GTP + Uridine -> proton + UMP + GDP in the cytosol. uridine kinase (GTP:Uridine) (EC 2.7.1.48), encoded by g.24411.CDS.887.
- Uridine + ITP(3-) -> proton + UMP + IDP(3-) in the cytosol. Uridine kinase (ITP:Uridine) (EC 2.7.1.48), encoded by g.24411.CDS.887.
- UTP + Uridine -> proton + UMP + UDP in the cytosol. uridine kinase (UTP:Uridine), encoded by g.24411.CDS.887.
- dCTP + Uridine -> proton + UMP + dCDP in the cytosol. uridine kinase (dCTP:Uridine), encoded by g.24411.CDS.887.
- dUTP + Uridine -> proton + UMP + dUDP in the cytosol. uridine kinase (dUTP:Uridine), encoded by g.24411.CDS.887.
- dATP + Uridine -> proton + UMP + dADP in the cytosol. uridine kinase (dATP:Uridine), encoded by g.24411.CDS.887.
- dGTP + Uridine -> proton + UMP + dGDP in the cytosol. uridine kinase (dGTP:Uridine), encoded by g.24411.CDS.887.
- dTTP + Uridine -> proton + UMP + dTDP in the cytosol. uridine kinase (dTTP:Uridine), encoded by g.24411.CDS.887.
- alpha-D-Ribose 5-phosphate + uracil <-> Water + Pseudouridine 5-phosphate in the cytosol. yUMP synthetase, encoded by (g.24411.CDS.590 and g.24411.CDS.346) or (g.24411.CDS.2923 and g.24411.CDS.2016 and g.24411.CDS.2103 and g.24411.CDS.2909 and (g.24411.CDS.393 or g.24411.CDS.2927) and g.24411.CDS.3126).